# Triacylglycerol Degradation TG(18:3(9Z,12Z,15Z)/20:0/18:1(9Z)) (SMP0013415, PW014279)

Organism: Arabidopsis thaliana
Category: Metabolite Pathway / Metabolic

## Description
In higher plants, the primary seed storage reserve is triacylglycerol rather than carbohydrates. Thus, triacylglycerol degradation is an important pathway from which plants obtain energy for growth. First, triacylglycerol lipase, an enzyme localized to the oil body (storage vacuole) membrane, catalyzes the conversion of a triglyceride into a 1,2-diglyceride. Second, the predicted enzyme diglyceride lipase (coloured orange in the image) is theorized to catalyze the conversion of a 1,2-diglyceride iinto a 2-acylglycerol. Third, a 2-acylglycerol is spontaneously converted into a 1-monoglyceride. Fourth, acylhydrolase catalyzes the conversion of a 1-monoglyceride into glycerol. Fifth, glycerol kinase catalyzes the conversion of glycerol into glycerol 3-phosphate. Sixth, glycerol-3-phosphate dehydrogenase (coloured dark green in the image), localized to the mitochondrial inner membrane, catalyzes the conversion of glycerol 3-phosphate into glycerone phosphate.

## Reactions
1. TG(18:3(9Z,12Z,15Z)/20:0/18:1(9Z)) + Water => DG(18:3(9Z,12Z,15Z)/20:0/0:0) + Oleic acid + Hydrogen Ion; catalyst: triacylglycerol lipase (SDP1); EC 3.1.1.3
2. Water + DG(18:3(9Z,12Z,15Z)/20:0/0:0) => MG(0:0/20:0/0:0) + Alpha-Linolenic acid + Hydrogen Ion; catalyst: diglyceride lipase (?); EC 3.1.1.34/3.1.1.79
3. MG(0:0/20:0/0:0) => MG(20:0/0:0/0:0); spontaneous
4. Water + MG(20:0/0:0/0:0) => Glycerol + Arachidic acid + Hydrogen Ion; catalyst: acylhydrolase (DSEL); EC 3.1.1.23
5. Glycerol + Adenosine triphosphate <=> Adenosine diphosphate + Hydrogen Ion + Glycerol 3-phosphate; catalyst: glycerol kinase (NHO1); EC 2.7.1.30
6. Transport: Glycerol 3-phosphate [Cytosol] => Glycerol 3-phosphate [Mitochondrial Inner Membrane]; transporter: glycerol 3-phosphate transporter (?)
7. Glycerol 3-phosphate + an electron-transfer quinone => Glycerone phosphate + electron-transfer quinol; catalyst: glycerol-3-phosphate dehydrogenase (SDP6); EC 1.1.5.3

## Linked pathways
diacylglycerol and triacylglycerol biosynthesis via TG(18:3(9Z,12Z,15Z)/20:0/18:1(9Z))

## Proteins
glycerol kinase (NHO1, Q9M8L4); acylhydrolase (DSEL, O49523); glycerol 3-phosphate transporter (?, Z0Z000); glycerol-3-phosphate dehydrogenase (SDP6, Q9SS48); diglyceride lipase (?, Z0Z000); triacylglycerol lipase (SDP1, Q9LZA6)

## Metabolites
Adenosine diphosphate; Adenosine triphosphate; Alpha-Linolenic acid; Arachidic acid; DG(18:3(9Z,12Z,15Z)/20:0/0:0); Glycerol; Glycerol 3-phosphate; Glycerone phosphate; Hydrogen Ion; MG(0:0/20:0/0:0); MG(20:0/0:0/0:0); Oleic acid; TG(18:3(9Z,12Z,15Z)/20:0/18:1(9Z)); Water; an electron-transfer quinone; electron-transfer quinol

## References
PMID 22303259, PMID 21477884, PMID 14756771, PMID 12586344, PMID 11130712, PMID 27862469, PMID 11130713